model_updatedBiggDatabase (BioSystemsUM/bit-analysis): Exchange and demand reactions
Organism: Mycobacterium tuberculosis H37Rv
191 reactions.

Boundary reactions, extracellular space, both ways: mg2 e Magnesium; mn2 e Manganese; 5fthf e 5-Formyltetrahydrofolate; cro4 e Chromate; phe L e L-Phenylalanine; dhpt e Dihydropteroate; sel e Selenate; zn2 e Zinc; gly_glu__L_e_Gly glu L C7H11N2O5; Hb e Hemoglobin; so4 e Sulfate; glx e Glyoxylate; cl e Chloride; slnt e Selenite; glcn__D_e_D Gluconate C6H11O7; pi e Phosphate; cobalt2 e Co2+; mobd e Molybdate; 4ahmmp e 4-Amino-5-hydroxymethyl-2-methylpyrimidine; glu D e D-Glutamate; nh4 e Ammonium; meoh e Methanol; cu2 e Copper; ca2 e Calcium; mbdg_e_Beta Methylglucoside C7H14O6; glc D e D-Glucose; na1 e Sodium; k e Potassium; 4abz e 4-Aminobenzoate; lipoate e Lipoate; mthgxl e Methylglyoxal.

Boundary reactions, extracellular space, closed by default: gam e D-Glucosamine; hxan e Hypoxanthine; met L e L-Methionine; cys L e L-Cysteine; man e D-Mannose; gly e Glycine; spmd e Spermidine; ade e Adenine; nac e Nicotinate; adn e Adenosine; ins e Inosine; acnam e N-Acetylneuraminate; thm e Thiamin; pydxn e Pyridoxine; arg L e L-Arginine; ala L e L-Alanine; ptrc e Putrescine; uri e Uridine; etha e Ethanolamine; 4pyrdx e 4-Pyridoxate; gal e D-Galactose; glyc e Glycerol; ncam e Nicotinamide.

Boundary reactions, extracellular space, leaves the system: ibtol e Isobutanol; 2ameph e 2-Aminoethylphosphonate; mso3 e Methanesulfonate; csn e Cytosine; glcn e D-Gluconate; 4abut e 4-Aminobutanoate; 23dappa e 2,3-diaminopropionate; dad 2 e Deoxyadenosine; ura e Uracil; 2ddglcn e 2-Dehydro-3-deoxy-D-gluconate; dachi e Diacetylchitobiose; d23hb e 2,3-dihydroxybenzoate; cyst L e L-Cystathionine; acetone e Acetone; crn e L-Carnitine; mevR e (R)-mevalonate; man6pglyc e 2(alpha-D-Mannosyl-6-phosphate)-D-glycerate; arsni2_e_Arsenite AsH3O3; cu e Cu+; diact_e_Diacetyl C4H6O2; cit e Citrate; xtsn e Xanthosine; tyr L e L-Tyrosine; galt e Galactitol; so3 e Sulfite; glcr e D-Glucarate; pro L e L-Proline; mal L e L-Malate; succ e Succinate; ham e Hydroxylamine; escul e Esculin; tgt e Tagatose; gln L e L-Glutamine; dha e Dihydroxyacetone; a5pn e 5-aminopentanoate; btn e Biotin; sbt D e D-Sorbitol; dtbt e Dethiobiotin; fru e D-Fructose; cytd e Cytidine; val L e L-Valine; acac e Acetoacetate; glu L e L-Glutamate; cd2 e Cadmium; xan e Xanthine; ac e Acetate; lac D e D-Lactate; cellb e Cellobiose; dcyt e Deoxycytidine; orn e Ornithine; pser L e O-Phospho-L-serine; abg4 e 4-aminobenzoate-glutamate; inost e Myo-Inositol; lys L e L-Lysine; alaala e D-Alanyl-D-alanine; tre e Trehalose; rib D e D-Ribose; escut e Esculetin; arsna_e_Arsenate AsHO4; ser L e L-Serine; acgal e N-Acetyl-D-galactosamine; mal D e D-Malate; rmn e L-Rhamnose; trp L e L-Tryptophan; Lcyst e L-Cysteate; ppat e Phosphonate; ival e Isovalerate; isocap e Isocaproate; icit e Isocitrate; cys D e D-Cysteine; hqn e Hydroquinone; ad e Acetamide; lac L e L-Lactate; h2 e Hydrogen; ppi e Diphosphate; leu L e L-Leucine; fol e Folate; pyr e Pyruvate; 6pgc e 6-Phospho-D-gluconate; pep e Phosphoenolpyruvate; fum e Fumarate; asp L e L-Aspartate; btd_RR_e_ R R 2 3 Butanediol C4H10O2; xyl D e D-Xylose; 2pglyc e 2-Phosphoglycolate; gsn e Guanosine; arab L e L-Arabinose; uaccg e UDP-N-acetyl-3-O-(1-carboxyvinyl)-D-glucosamine; ala B e Beta-Alanine; mnl e D-Mannitol; pser D e D-O-Phosphoserine; gbbtn e Gamma-butyrobetaine; fuc e L-fuculose; no3 e Nitrate; akg e 2-Oxoglutarate; asn L e L-Asparagine; arsenb_e_ARSENOBETAINE C5H11AsO2; antim_e_Antimonite Sb; 3pg e 3-Phospho-D-glycerate; ctbt e Crotonobetaine; tagur e D-Tagaturonate; alltn e Allantoin; 5mtr e 5-Methylthio-D-ribose; acmana e N-Acetyl-D-mannosamine; tmam e Trimethylamine; ile L e L-Isoleucine; his L e L-Histidine; gua e Guanine; acgam e N-Acetyl-D-glucosamine; galur e D-Galacturonate; ser D e D-Serine; no2 e Nitrite; chor e Chorismate; m4po e 4-methylphenol; thr L e L-Threonine; hco3 e Bicarbonate; ferrich_e_Ferrichrome C24H38FeN9O11; citr L e L-Citrulline; ala D e D-Alanine; cbl2_e_Cob II alamin C62H88CoN13O14P; etoh e Ethanol; met D e D-Methionine; ferxa_e_Ferroxamine C25H46FeN6O8; pnto R e (R)-Pantothenate; for e Formate; ni2 e Nickel; glcur e D-Glucuronate; dhptd e 4,5-dihydroxy-2,3-pentanedione.

Boundary reactions, chloroplast, both ways: accoa h Acetyl-CoA.

Boundary reactions, cytosol, both ways: citr L c L-Citrulline; thbpt4acam c Tetrahydrobiopterin-4a-carbinolamine; dhbpt c 6,7-Dihydrobiopterin; thbpt c Tetrahydrobiopterin.

Boundary reactions, lysosome, leaves the system: hmz l Hemozoin.

Boundary reactions, cytosol, leaves the system: oxptn c 5-Oxopentanoate; hcys L c L-Homocysteine; gcald c Glycolaldehyde.